# Microbial metabolism in diverse environments - Acidovorax carolinensis NA2 (part 2 of 3)
KEGG pathway acid01120
Organism: Acidovorax carolinensis NA2 (Prokaryotes > Bacteria > Betaproteobacteria > Acidovorax)
The steps and any description are KEGG's general ones. This genome's genes are matched to them by orthology.

Further reactions
* Crotonoyl-CoA <=> (S)-3-Hydroxybutanoyl-CoA. (S)-3-Hydroxybutanoyl-CoA <=> Crotonoyl-CoA + H2O (R03026, EC 4.2.1.17). Catalysed by enoyl-CoA hydratase: CBP33_03630.
* (S)-3-Hydroxybutanoyl-CoA <=> Acetoacetyl-CoA. (S)-3-Hydroxybutanoyl-CoA + NAD+ <=> Acetoacetyl-CoA + NADH + H+ (R01975, EC 1.1.1.35). Catalysed by 3-hydroxyacyl-CoA dehydrogenase: CBP33_02710, CBP33_03210, CBP33_08755.
* Acetoacetyl-CoA <=> Acetyl-CoA. 2 Acetyl-CoA <=> CoA + Acetoacetyl-CoA (R00238, EC 2.3.1.16, 2.3.1.9). Catalysed by acetyl-CoA C-acetyltransferase: CBP33_00115, CBP33_00580, CBP33_08760, CBP33_09635, CBP33_10715, CBP33_15840; acetyl-CoA acyltransferase: CBP33_08760, CBP33_00680, CBP33_02720.
* Acetoacetyl-CoA <=> (R)-3-Hydroxybutanoyl-CoA. (R)-3-Hydroxybutanoyl-CoA + NADP+ <=> Acetoacetyl-CoA + NADPH + H+ (R01977, EC 1.1.1.36). Catalysed by acetoacetyl-CoA reductase: CBP33_09650.
* (R)-3-Hydroxybutanoyl-CoA <=> Crotonoyl-CoA. (R)-3-Hydroxybutanoyl-CoA <=> Crotonoyl-CoA + H2O (R03027, EC 4.2.1.55). Catalysed by 3-hydroxybutyryl-CoA dehydratase: CBP33_00370.
* Oxaloacetate + Acetyl-CoA <=> Citrate. Citrate + CoA <=> Acetyl-CoA + H2O + Oxaloacetate (R00351, EC 2.3.3.1, 2.3.3.5). Catalysed by citrate synthase: CBP33_06280; 2-methylcitrate synthase: CBP33_18955.
* Isocitrate <=> Oxalosuccinate. Isocitrate + NADP+ <=> Oxalosuccinate + NADPH + H+ (R01899, EC 1.1.1.42). Catalysed by isocitrate dehydrogenase: CBP33_09450, CBP33_09455.
* Oxalosuccinate <=> 2-Oxoglutarate. Oxalosuccinate <=> 2-Oxoglutarate + CO2 (R00268, EC 1.1.1.42). Catalysed by isocitrate dehydrogenase: CBP33_09450, CBP33_09455.
* 2-Oxoglutarate <=> L-Glutamate. L-Glutamate + NADP+ + H2O <=> 2-Oxoglutarate + Ammonia + NADPH + H+ (R00248, EC 1.4.1.13, 1.4.1.3, 1.4.1.4). Catalysed by glutamate dehydrogenase (NAD(P)+): CBP33_00725; glutamate dehydrogenase (NADP+): CBP33_13245; glutamate synthase (NADPH) large chain: CBP33_15325; glutamate synthase (NADPH) small chain: gltD (CBP33_15320).
* 5-Oxopentanoate <=> Glutarate. 5-Oxopentanoate + NAD+ + H2O <=> Glutarate + NADH + H+ (R02401, EC 1.2.1.20). Catalysed by succinate-semialdehyde dehydrogenase / glutarate-semialdehyde dehydrogenase: gabD (CBP33_10525).
* Glutarate <=> Glutaryl-CoA. Glutarate + Succinyl-CoA <=> Glutaryl-CoA + Succinate (R13035, EC 2.8.3.-). Catalysed by glutaryl-CoA transferase: CBP33_00345, CBP33_00535, CBP33_04960.
* Glutaryl-CoA <=> Crotonoyl-CoA. Glutaryl-CoA + Electron-transferring flavoprotein <=> Crotonoyl-CoA + Reduced electron-transferring flavoprotein + CO2 (R02488, EC 1.3.8.6). Catalysed by glutaryl-CoA dehydrogenase: CBP33_04965.
* Delta1-Piperideine-2-carboxylate <=> L-Pipecolate. L-Pipecolate + NADP+ <=> Delta1-Piperideine-2-carboxylate + NADPH + H+ (R02203, EC 1.5.1.1). Catalysed by 1-piperideine-2-carboxylate/1-pyrroline-2-carboxylate reductase [NAD(P)H]: CBP33_04675.
* 2-(1,2-Epoxy-1,2-dihydrophenyl)acetyl-CoA <=> 2-Oxepin-2(3H)-ylideneacetyl-CoA (R09837, EC 5.3.3.18). Catalysed by 2-(1,2-epoxy-1,2-dihydrophenyl)acetyl-CoA isomerase: CBP33_00120, CBP33_00590, CBP33_00650.
* 3-Oxo-5,6-dehydrosuberyl-CoA <=> 5-Carboxy-2-pentenoyl-CoA. 3-Oxo-5,6-dehydrosuberyl-CoA + CoA <=> 5-Carboxy-2-pentenoyl-CoA + Acetyl-CoA (R09839, EC 2.3.1.223). Catalysed by 2-(1,2-epoxy-1,2-dihydrophenyl)acetyl-CoA isomerase: CBP33_00120, CBP33_00590, CBP33_00650.
* 5-Carboxy-2-pentenoyl-CoA <=> (3S)-3-Hydroxyadipyl-CoA. 5-Carboxy-2-pentenoyl-CoA + H2O <=> (3S)-3-Hydroxyadipyl-CoA (R06942, EC 4.2.1.17). Catalysed by enoyl-CoA hydratase: CBP33_03630.
* (3S)-3-Hydroxyadipyl-CoA <=> 3-Oxoadipyl-CoA. (3S)-3-Hydroxyadipyl-CoA + NAD+ <=> 3-Oxoadipyl-CoA + NADH + H+ (R06941, EC 1.1.1.157). Catalysed by 3-hydroxybutyryl-CoA dehydrogenase: CBP33_02155, CBP33_08940.
* 3-Oxoadipyl-CoA <=> Succinyl-CoA. Succinyl-CoA + Acetyl-CoA <=> CoA + 3-Oxoadipyl-CoA (R00829, EC 2.3.1.16, 2.3.1.174). Catalysed by acetyl-CoA acyltransferase: CBP33_08760, CBP33_00680, CBP33_02720; 3-oxoadipyl-CoA thiolase: CBP33_03890.
* cis-2,3-Dihydro-2,3-dihydroxybiphenyl <=> Biphenyl-2,3-diol. cis-2,3-Dihydro-2,3-dihydroxybiphenyl + NAD+ <=> Biphenyl-2,3-diol + NADH + H+ (R05239, EC 1.3.1.56). Catalysed by cis-2,3-dihydrobiphenyl-2,3-diol dehydrogenase: CBP33_05310.
* cis-2,3-Dihydro-2,3-dihydroxy-4'-chlorobiphenyl <=> 2,3-Dihydroxy-4'-chlorobiphenyl. cis-2,3-Dihydro-2,3-dihydroxy-4'-chlorobiphenyl + NAD+ <=> 2,3-Dihydroxy-4'-chlorobiphenyl + NADH + H+ (R05241, EC 1.3.1.56). Catalysed by cis-2,3-dihydrobiphenyl-2,3-diol dehydrogenase: CBP33_05310.
* Acetate <=> Acetyl-CoA. ATP + Acetate + CoA <=> AMP + Diphosphate + Acetyl-CoA (R00235, EC 6.2.1.1). Catalysed by acetyl-CoA synthetase: CBP33_07535, CBP33_08165.
* 10-Formyltetrahydrofolate <=> 5,10-Methenyltetrahydrofolate. 5,10-Methenyltetrahydrofolate + H2O <=> 10-Formyltetrahydrofolate + H+ (R01655, EC 3.5.4.9). Catalysed by methylenetetrahydrofolate dehydrogenase (NADP+) / methenyltetrahydrofolate cyclohydrolase: CBP33_10110.
* 5,10-Methenyltetrahydrofolate <=> 5,10-Methylenetetrahydrofolate. 5,10-Methylenetetrahydrofolate + NADP+ <=> 5,10-Methenyltetrahydrofolate + NADPH (R01220, EC 1.5.1.5). Catalysed by methylenetetrahydrofolate dehydrogenase (NADP+) / methenyltetrahydrofolate cyclohydrolase: CBP33_10110.
* 5,10-Methylenetetrahydrofolate <=> 5-Methyltetrahydrofolate. 5-Methyltetrahydrofolate + NAD+ <=> 5,10-Methylenetetrahydrofolate + NADH + H+ (R07168, EC 1.5.1.54). Catalysed by methylenetetrahydrofolate reductase (NADH): CBP33_15580.
* Naphthalene <=> cis-1,2-Dihydronaphthalene-1,2-diol. Naphthalene + Oxygen + NADH + H+ <=> cis-1,2-Dihydronaphthalene-1,2-diol + NAD+ (R02968, EC 1.14.12.12). Catalysed by naphthalene 1,2-dioxygenase subunit alpha: CBP33_05315.
* trans-o-Hydroxybenzylidenepyruvate <=> Salicylaldehyde. Salicylaldehyde + Pyruvate <=> trans-o-Hydroxybenzylidenepyruvate + H2O (R05136, EC 4.1.2.45). Catalysed by trans-o-hydroxybenzylidenepyruvate hydratase-aldolase: CBP33_05390.
* (2R)-3-Sulfolactate <=> 3-Sulfopyruvate. (2R)-3-Sulfolactate + NAD+ <=> 3-Sulfopyruvate + NADH + H+ (R07136, EC 1.1.1.37). Catalysed by malate dehydrogenase: CBP33_06315.
* L-Aspartate <=> 4-Phospho-L-aspartate. ATP + L-Aspartate <=> ADP + 4-Phospho-L-aspartate (R00480, EC 2.7.2.4). Catalysed by aspartate kinase: CBP33_06635.
* 4-Phospho-L-aspartate <=> L-Aspartate 4-semialdehyde. L-Aspartate 4-semialdehyde + Orthophosphate + NADP+ <=> 4-Phospho-L-aspartate + NADPH + H+ (R02291, EC 1.2.1.11). Catalysed by aspartate-semialdehyde dehydrogenase: CBP33_13695.
* 2-Hydroxy-5-carboxymethylmuconate semialdehyde <=> 5-Carboxymethyl-2-hydroxymuconate. 2-Hydroxy-5-carboxymethylmuconate semialdehyde + NAD+ + H2O <=> 5-Carboxymethyl-2-hydroxymuconate + NADH + H+ (R04418, EC 1.1.1.312). Catalysed by 2-hydroxy-4-carboxymuconate semialdehyde hemiacetal dehydrogenase: CBP33_05255.
* 5-Carboxymethyl-2-hydroxymuconate <=> 5-Carboxy-2-oxohept-3-enedioate (R04379, EC 5.3.3.10). Catalysed by 5-carboxymethyl-2-hydroxymuconate isomerase: CBP33_04215.
* 3-Oxopropanoate <=> Acetyl-CoA. 3-Oxopropanoate + CoA + NAD+ <=> Acetyl-CoA + CO2 + NADH + H+ (R00705, EC 1.2.1.18, 1.2.1.27). Catalysed by malonate-semialdehyde dehydrogenase (acetylating) / methylmalonate-semialdehyde dehydrogenase: CBP33_09510, CBP33_12555.
* 3-Oxopropanoate <=> Acetyl-CoA. 3-Oxopropanoate + CoA + NADP+ <=> Acetyl-CoA + CO2 + NADPH + H+ (R00706, EC 1.2.1.18). Catalysed by malonate-semialdehyde dehydrogenase (acetylating) / methylmalonate-semialdehyde dehydrogenase: CBP33_09510, CBP33_12555.
* Sulfate <=> Adenylyl sulfate. ATP + Sulfate <=> Diphosphate + Adenylyl sulfate (R00529, EC 2.7.7.4). Catalysed by sulfate adenylyltransferase subunit 1: CBP33_08995; sulfate adenylyltransferase subunit 2: CBP33_09000.
* 3'-Phosphoadenylyl sulfate <=> Sulfite. Thioredoxin + 3'-Phosphoadenylyl sulfate <=> Thioredoxin disulfide + Sulfite + Adenosine 3',5'-bisphosphate (R02021, EC 1.8.4.8). Catalysed by phosphoadenosine phosphosulfate reductase: CBP33_09005.
* Sulfite <=> Hydrogen sulfide. Hydrogen sulfide + 3 NADP+ + 3 H2O <=> Sulfite + 3 NADPH + 3 H+ (R00858, EC 1.8.1.2). Catalysed by sulfite reductase (NADPH) hemoprotein beta-component: CBP33_09015.
* Toluene <=> Benzyl alcohol. Benzyl alcohol + 2 Oxidized ferredoxin + H2O <=> Toluene + Oxygen + 2 Reduced ferredoxin + 2 H+ (R02550, EC 1.14.15.26, 1.14.13.-). Catalysed by toluene monooxygenase electron transfer component: CBP33_05305.
* Benzene <=> Phenol. Benzene + Oxygen + NADH + H+ <=> Phenol + NAD+ + H2O (R10042, EC 1.14.13.244). Catalysed by phenol/toluene 2-monooxygenase (NADH) P2/A2: CBP33_01035; phenol/toluene 2-monooxygenase (NADH) P4/A4: CBP33_01055; phenol/toluene 2-monooxygenase (NADH) P5/A5: CBP33_01060; phenol/toluene 2-monooxygenase (NADH) P0/A0: CBP33_01025.
* Phenol <=> Catechol. Phenol + Oxygen + NADH + H+ <=> Catechol + NAD+ + H2O (R10043, EC 1.14.13.244). Catalysed by phenol/toluene 2-monooxygenase (NADH) P2/A2: CBP33_01035; phenol/toluene 2-monooxygenase (NADH) P4/A4: CBP33_01055; phenol/toluene 2-monooxygenase (NADH) P5/A5: CBP33_01060; phenol/toluene 2-monooxygenase (NADH) P0/A0: CBP33_01025.
* Nitrate <=> Nitrite. Nitrate + Hydroquinone <=> Nitrite + Quinone + H2O (R09497, EC 1.7.5.1). Catalysed by nitrate reductase / nitrite oxidoreductase, alpha subunit: CBP33_01810; nitrate reductase / nitrite oxidoreductase, beta subunit: CBP33_01815; nitrate reductase gamma subunit: CBP33_01825.
* Thiosulfate <=> Tetrathionate. 2 Thiosulfate + 2 Ferricytochrome c <=> Tetrathionate + 2 Ferrocytochrome c (R00029, EC 1.8.2.2). Catalysed by thiosulfate dehydrogenase: CBP33_18045.
* Acetaldehyde <=> Acetate. Acetaldehyde + NAD+ + H2O <=> Acetate + NADH + H+ (R00710, EC 1.2.1.3). Catalysed by aldehyde dehydrogenase (NAD+): CBP33_12155; alcohol / (R,R)-butanediol / aldehyde dehydrogenase: CBP33_05985.
* Acetate <=> Acetyl-CoA. ATP + Acetate + CoA <=> ADP + Acetyl-CoA + Orthophosphate (R00229, EC 6.2.1.13). Catalysed by acetate---CoA ligase (ADP-forming): CBP33_15790, CBP33_16260.
* Acetaldehyde <=> Acetate. Acetaldehyde + NADP+ + H2O <=> Acetate + NADPH + H+ (R00711, EC 1.2.1.-). Catalysed by aldehyde dehydrogenase: CBP33_05365.
* Glycolate <=> Glyoxylate. Glycolate + NADP+ <=> Glyoxylate + NADPH + H+ (R00465, EC 1.1.1.79). Catalysed by glyoxylate/hydroxypyruvate/2-ketogluconate reductase: CBP33_08215; glyoxylate/hydroxypyruvate reductase: CBP33_15730.
* Glycolate <=> Glyoxylate. Glycolate + Oxygen <=> Glyoxylate + Hydrogen peroxide (R00475, EC 1.1.3.15). Catalysed by glycolate dehydrogenase FAD-linked subunit: CBP33_01765; glycolate dehydrogenase FAD-binding subunit: CBP33_00855; glycolate dehydrogenase iron-sulfur subunit: CBP33_00865.
* Glycolate <=> Glyoxylate. Glycolate + Acceptor <=> Glyoxylate + Reduced acceptor (R00476, EC 1.1.99.14). Catalysed by glycolate dehydrogenase FAD-linked subunit: CBP33_01765; glycolate dehydrogenase FAD-binding subunit: CBP33_00855; glycolate dehydrogenase iron-sulfur subunit: CBP33_00865.
* Succinate + 2-Hydroxy-2,4-pentadienoate <=> 2-Hydroxy-6-oxonona-2,4-diene-1,9-dioate. 2-Hydroxy-2,4-pentadienoate + Succinate <=> 2-Hydroxy-6-oxonona-2,4-diene-1,9-dioate + H2O (R02603, EC 3.7.1.14). Catalysed by 2-hydroxy-6-oxonona-2,4-dienedioate hydrolase: CBP33_06570.
* Succinate <=> Succinyl-CoA. Succinyl-CoA + Acetate <=> Acetyl-CoA + Succinate (R10343, EC 2.8.3.18). Catalysed by succinyl-CoA:acetate CoA-transferase: CBP33_00320.
* Fumarate + Acetoacetate <=> 4-Fumarylacetoacetate. Acetoacetate + Fumarate <=> 4-Fumarylacetoacetate + H2O (R01364, EC 3.7.1.2). Catalysed by fumarylacetoacetase: CBP33_04175; fumarylacetoacetate (FAA) hydrolase: CBP33_01885.
* (S)-Malate <=> Glyoxylate. (S)-Malate + CoA <=> Acetyl-CoA + H2O + Glyoxylate (R00472, EC 2.3.3.9). Catalysed by malate synthase: CBP33_17495.
* Pyruvate <=> Phosphoenolpyruvate. ATP + Pyruvate <=> ADP + Phosphoenolpyruvate (R00200, EC 2.7.1.40). Catalysed by pyruvate kinase: CBP33_17765.
* Pyruvate <=> Acetyl-CoA. Pyruvate + CoA + NAD+ <=> Acetyl-CoA + CO2 + NADH + H+ (R00209, EC 1.2.1.104). Catalysed by pyruvate dehydrogenase E1 component: CBP33_10095; dihydrolipoyl dehydrogenase: CBP33_09145, CBP33_10085, CBP33_10280; pyruvate dehydrogenase E2 component (dihydrolipoyllysine-residue acetyltransferase): CBP33_10090.
* Succinate semialdehyde <=> Succinate. Succinate semialdehyde + NAD+ + H2O <=> Succinate + NADH + H+ (R00713, EC 1.2.1.16). Catalysed by succinate-semialdehyde dehydrogenase / glutarate-semialdehyde dehydrogenase: gabD.
* Succinate semialdehyde <=> Succinate. Succinate semialdehyde + NADP+ + H2O <=> Succinate + NADPH + H+ (R00714, EC 1.2.1.16, 1.2.1.79). Catalysed by succinate-semialdehyde dehydrogenase / glutarate-semialdehyde dehydrogenase: gabD.
* (S)-3-Hydroxybutanoyl-CoA <=> Acetoacetyl-CoA. (S)-3-Hydroxybutanoyl-CoA + NADP+ <=> Acetoacetyl-CoA + NADPH + H+ (R01976, EC 1.1.1.157). Catalysed by 3-hydroxybutyryl-CoA dehydrogenase: CBP33_02155, CBP33_08940.
* 4-Methylcatechol <=> 3-Methyl-cis,cis-hexadienedioate. 4-Methylcatechol + Oxygen <=> 3-Methyl-cis,cis-hexadienedioate (R05299, EC 1.13.11.1). Catalysed by catechol 1,2-dioxygenase: CBP33_07780.
* 3-Methyl-cis,cis-hexadienedioate <=> 3-Methylmuconolactone (R09229, EC 5.5.1.1). Catalysed by muconate cycloisomerase: CBP33_07795, CBP33_16230.
* Oxaloacetate <=> Phosphoenolpyruvate. GTP + Oxaloacetate <=> GDP + Phosphoenolpyruvate + CO2 (R00431, EC 4.1.1.32). Catalysed by phosphoenolpyruvate carboxykinase (GTP): CBP33_00470.
* Oxaloacetate <=> Phosphoenolpyruvate. ITP + Oxaloacetate <=> IDP + Phosphoenolpyruvate + CO2 (R00726, EC 4.1.1.32). Catalysed by phosphoenolpyruvate carboxykinase (GTP): CBP33_00470.
* Adipyl-CoA <=> 5-Carboxy-2-pentenoyl-CoA. Adipyl-CoA + FAD <=> 5-Carboxy-2-pentenoyl-CoA + FADH2 (R06943, EC 1.3.99.-). Catalysed by acyl-CoA dehydrogenase: CBP33_00550.
* L-Glutamate <=> L-Glutamine. 2 L-Glutamate + NADP+ <=> L-Glutamine + 2-Oxoglutarate + NADPH + H+ (R00114, EC 1.4.1.13). Catalysed by glutamate synthase (NADPH) large chain: CBP33_15325; glutamate synthase (NADPH) small chain: gltD.
* L-Glutamate <=> 2-Oxoglutarate. L-Glutamate + NAD+ + H2O <=> 2-Oxoglutarate + Ammonia + NADH + H+ (R00243, EC 1.4.1.3). Catalysed by glutamate dehydrogenase (NAD(P)+): CBP33_00725.
* 2-Oxoglutarate <=> Succinyl-CoA. 2-Oxoglutarate + CoA + NAD+ <=> Succinyl-CoA + CO2 + NADH + H+ (R08549, EC 1.2.1.105). Catalysed by 2-oxoglutarate dehydrogenase E1 component: CBP33_09135; dihydrolipoyl dehydrogenase: CBP33_09145, CBP33_10085, CBP33_10280; 2-oxoglutarate dehydrogenase E2 component (dihydrolipoamide succinyltransferase): CBP33_09140.
* L-Glutamate <=> L-Glutamyl-tRNA(Glu). tRNA(Glu) + L-Glutamate + ATP <=> L-Glutamyl-tRNA(Glu) + Diphosphate + AMP (R05578, EC 6.1.1.17). Catalysed by glutamyl-tRNA synthetase: CBP33_11810.
* L-Glutamyl-tRNA(Glu) <=> (S)-4-Amino-5-oxopentanoate. L-Glutamyl-tRNA(Glu) + NADPH + H+ <=> (S)-4-Amino-5-oxopentanoate + tRNA(Glu) + NADP+ (R04109, EC 1.2.1.70). Catalysed by glutamyl-tRNA reductase: CBP33_14950.
* (S)-4-Amino-5-oxopentanoate <=> 5-Aminolevulinate. 5-Aminolevulinate <=> (S)-4-Amino-5-oxopentanoate (R02272, EC 5.4.3.8). Catalysed by glutamate-1-semialdehyde 2,1-aminomutase: CBP33_03715.
* 5-Aminolevulinate <=> Porphobilinogen. 2 5-Aminolevulinate <=> Porphobilinogen + 2 H2O (R00036, EC 4.2.1.24). Catalysed by porphobilinogen synthase: CBP33_01295.
* Porphobilinogen <=> Hydroxymethylbilane. 4 Porphobilinogen + H2O <=> Hydroxymethylbilane + 4 Ammonia (R00084, EC 2.5.1.61). Catalysed by hydroxymethylbilane synthase: CBP33_05670.
* Hydroxymethylbilane <=> Uroporphyrinogen III. Hydroxymethylbilane <=> Uroporphyrinogen III + H2O (R03165, EC 4.2.1.75). Catalysed by uroporphyrinogen-III synthase: CBP33_05665.
* Uroporphyrinogen III <=> Precorrin 2. 2 S-Adenosyl-L-methionine + Uroporphyrinogen III <=> 2 S-Adenosyl-L-homocysteine + Precorrin 2 (R03194, EC 2.1.1.107). Catalysed by uroporphyrin-III C-methyltransferase: CBP33_02365, CBP33_06035, CBP33_18835; uroporphyrin-III C-methyltransferase: CBP33_05660.
* Isocitrate <=> Glyoxylate. Isocitrate <=> Succinate + Glyoxylate (R00479, EC 4.1.3.1). Catalysed by isocitrate/methylisocitrate lyase: CBP33_11120.
* 3-Phospho-D-glycerate <=> 3-Phosphonooxypyruvate. 3-Phospho-D-glycerate + NAD+ <=> 3-Phosphonooxypyruvate + NADH + H+ (R01513, EC 1.1.1.95). Catalysed by D-3-phosphoglycerate dehydrogenase / 2-oxoglutarate reductase: CBP33_09385, CBP33_14900.
* D-Ribose 5-phosphate <=> 5-Phospho-alpha-D-ribose 1-diphosphate. ATP + D-Ribose 5-phosphate <=> AMP + 5-Phospho-alpha-D-ribose 1-diphosphate (R01049, EC 2.7.6.1). Catalysed by ribose-phosphate pyrophosphokinase: CBP33_07155, CBP33_10020, CBP33_14745.
* Delta1-Piperideine-2-carboxylate <=> L-Pipecolate. L-Pipecolate + NAD+ <=> Delta1-Piperideine-2-carboxylate + NADH + H+ (R02201, EC 1.5.1.1). Catalysed by 1-piperideine-2-carboxylate/1-pyrroline-2-carboxylate reductase [NAD(P)H]: CBP33_04675.
* L-Serine <=> O-Acetyl-L-serine. L-Serine + Acetyl-CoA <=> O-Acetyl-L-serine + CoA (R00586, EC 2.3.1.30). Catalysed by serine O-acetyltransferase: CBP33_05980.
* Hydrogen sulfide + O-Acetyl-L-serine <=> Acetate + L-Cysteine. O-Acetyl-L-serine + Hydrogen sulfide <=> L-Cysteine + Acetate (R00897, EC 2.5.1.47). Catalysed by cysteine synthase: CBP33_02905.
* L-Serine <=> 5,10-Methylenetetrahydromethanopterin. L-Serine + 5,6,7,8-Tetrahydromethanopterin <=> 5,10-Methylenetetrahydromethanopterin + Glycine + H2O (R09099, EC 2.1.2.1). Catalysed by glycine hydroxymethyltransferase: glyA.
* 2-Phospho-D-glycerate <=> 3-Phospho-D-glycerate (R01518, EC 5.4.2.11). Catalysed by 2,3-bisphosphoglycerate-dependent phosphoglycerate mutase: gpmA (CBP33_04110); 2,3-bisphosphoglycerate-dependent phosphoglycerate mutase: CBP33_02380, CBP33_14800.
* alpha-D-Glucose 6-phosphate <=> beta-D-Fructose 6-phosphate (R02740, EC 5.3.1.9). Catalysed by glucose-6-phosphate isomerase: CBP33_03280.
* 4-Maleylacetoacetate <=> 4-Fumarylacetoacetate (R03181, EC 5.2.1.2). Catalysed by maleylacetoacetate isomerase: CBP33_09615.
* 2,5-Dihydroxybenzoate <=> Maleylpyruvate. 2,5-Dihydroxybenzoate + Oxygen <=> Maleylpyruvate (R02656, EC 1.13.11.4). Catalysed by gentisate 1,2-dioxygenase: CBP33_05345.
* 3-Fumarylpyruvate <=> Fumarate + Pyruvate. 3-Fumarylpyruvate + H2O <=> Fumarate + Pyruvate (R01085, EC 3.7.1.20). Catalysed by fumarylpyruvate hydrolase: CBP33_09605.
* 4-Hydroxybenzoate <=> Phenol. 4-Hydroxybenzoate <=> Phenol + CO2 (R01238, EC 4.1.1.61). Catalysed by flavin prenyltransferase: CBP33_18470.
* 3,4-Dihydroxybenzoate <=> 4-Carboxy-2-hydroxymuconate semialdehyde. 3,4-Dihydroxybenzoate + Oxygen <=> 4-Carboxy-2-hydroxymuconate semialdehyde (R01632, EC 1.13.11.8). Catalysed by protocatechuate 4,5-dioxygenase, alpha chain: CBP33_05245; protocatechuate 4,5-dioxygenase, beta chain: CBP33_05250.
* Formate <=> CO2. Formate + NAD+ <=> H+ + CO2 + NADH (R00519, EC 1.17.1.9). Catalysed by formate dehydrogenase major subunit: CBP33_04290, CBP33_04320; formate dehydrogenase iron-sulfur subunit: CBP33_04325; formate dehydrogenase subunit gamma: CBP33_04335; formate dehydrogenase beta subunit: CBP33_04285.
* 2,3-Dihydroxytoluene <=> 2-Hydroxy-6-keto-2,4-heptadienoate. 2,3-Dihydroxytoluene + Oxygen <=> 2-Hydroxy-6-keto-2,4-heptadienoate (R04089, EC 1.13.11.2). Catalysed by catechol 2,3-dioxygenase: CBP33_01070.
* S-(Hydroxymethyl)glutathione <=> S-Formylglutathione. S-(Hydroxymethyl)glutathione + NAD+ <=> S-Formylglutathione + NADH + H+ (R06983, EC 1.1.1.284). Catalysed by S-(hydroxymethyl)glutathione dehydrogenase / alcohol dehydrogenase: CBP33_06275.
* S-Formylglutathione <=> Formate. S-Formylglutathione + H2O <=> Formate + Glutathione (R00527, EC 3.1.2.12). Catalysed by S-formylglutathione hydrolase: CBP33_06270.
* Toluene <=> o-Cresol. Toluene + Oxygen + NADH + H+ <=> o-Cresol + NAD+ + H2O (R03560, EC 1.14.13.243). Catalysed by phenol/toluene 2-monooxygenase (NADH) P2/A2: CBP33_01035; phenol/toluene 2-monooxygenase (NADH) P4/A4: CBP33_01055; phenol/toluene 2-monooxygenase (NADH) P5/A5: CBP33_01060; phenol/toluene 2-monooxygenase (NADH) P0/A0: CBP33_01025.
* o-Cresol <=> 2,3-Dihydroxytoluene. o-Cresol + Oxygen + NADH + H+ <=> 2,3-Dihydroxytoluene + NAD+ + H2O (R03608, EC 1.14.13.243). Catalysed by phenol/toluene 2-monooxygenase (NADH) P2/A2: CBP33_01035; phenol/toluene 2-monooxygenase (NADH) P4/A4: CBP33_01055; phenol/toluene 2-monooxygenase (NADH) P5/A5: CBP33_01060; phenol/toluene 2-monooxygenase (NADH) P0/A0: CBP33_01025.
* Toluene <=> 3-Cresol. Toluene + Oxygen + NADPH + H+ <=> 3-Cresol + NADP+ + H2O (R03562, EC 1.14.13.-). Catalysed by toluene monooxygenase electron transfer component: CBP33_05305.
* Toluene <=> 4-Cresol. Toluene + NADH + H+ + Oxygen <=> 4-Cresol + NAD+ + H2O (R05666, EC 1.14.13.236). Catalysed by toluene monooxygenase electron transfer component: CBP33_05305.
* D-Gluconic acid <=> 2-Keto-D-gluconic acid. D-Gluconic acid + NADP+ <=> 2-Keto-D-gluconic acid + NADPH + H+ (R01739, EC 1.1.1.215). Catalysed by glyoxylate/hydroxypyruvate/2-ketogluconate reductase: CBP33_08215.
* L-Aspartate 4-semialdehyde <=> (2S,4S)-4-Hydroxy-2,3,4,5-tetrahydrodipicolinate. L-Aspartate 4-semialdehyde + Pyruvate <=> (2S,4S)-4-Hydroxy-2,3,4,5-tetrahydrodipicolinate + H2O (R10147, EC 4.3.3.7). Catalysed by 4-hydroxy-tetrahydrodipicolinate synthase: CBP33_13075.
* 2-Hydroxy-5-carboxymethylmuconate semialdehyde <=> 5-Carboxymethyl-2-hydroxymuconate. 2-Hydroxy-5-carboxymethylmuconate semialdehyde + NADP+ + H2O <=> 5-Carboxymethyl-2-hydroxymuconate + NADPH + H+ (R04419, EC 1.1.1.312). Catalysed by 2-hydroxy-4-carboxymuconate semialdehyde hemiacetal dehydrogenase: CBP33_05255.
* Pimeloyl-CoA <=> 6-Carboxyhex-2-enoyl-CoA. Pimeloyl-CoA + NAD+ <=> 6-Carboxyhex-2-enoyl-CoA + NADH + H+ (R05311, EC 1.3.1.62). Catalysed by pimeloyl-CoA dehydrogenase large subunit: CBP33_03215; pimeloyl-CoA dehydrogenase small subunit: CBP33_03220.
* 3-Hydroxypimeloyl-CoA <=> 3-Oxopimeloyl-CoA. 3-Hydroxypimeloyl-CoA + NAD+ <=> 3-Oxopimeloyl-CoA + NADH + H+ (R05305, EC 1.1.1.35). Catalysed by 3-hydroxyacyl-CoA dehydrogenase: CBP33_02710, CBP33_03210, CBP33_08755.
* 3-Oxopimeloyl-CoA <=> Glutaryl-CoA. 3-Oxopimeloyl-CoA + CoA <=> Glutaryl-CoA + Acetyl-CoA (R05586, EC 2.3.1.16). Catalysed by acetyl-CoA acyltransferase: CBP33_08760, CBP33_00680, CBP33_02720.
* Xanthine <=> Urate. Xanthine + NAD+ + H2O <=> Urate + NADH + H+ (R02103, EC 1.17.1.4). Catalysed by xanthine dehydrogenase small subunit: CBP33_04600; xanthine dehydrogenase large subunit: CBP33_04595.
* 5-Hydroxyisourate <=> 5-Hydroxy-2-oxo-4-ureido-2,5-dihydro-1H-imidazole-5-carboxylate. 5-Hydroxyisourate + H2O <=> 5-Hydroxy-2-oxo-4-ureido-2,5-dihydro-1H-imidazole-5-carboxylate (R06601, EC 3.5.2.17). Catalysed by 5-hydroxyisourate hydrolase: CBP33_04530.
* (S)-Allantoin <=> Allantoate. (S)-Allantoin + H2O <=> Allantoate (R02425, EC 3.5.2.5). Catalysed by allantoinase: CBP33_04525.
* Urea <=> HCO3- + Ammonia. Urea + 2 H2O <=> HCO3- + 2 Ammonia (R13420, EC 3.5.1.5). Catalysed by urease subunit alpha: CBP33_04390; urease subunit beta: CBP33_04395; urease subunit gamma: CBP33_04405.
* Ammonia <=> L-Glutamine. ATP + L-Glutamate + Ammonia <=> ADP + Orthophosphate + L-Glutamine (R00253, EC 6.3.1.2). Catalysed by glutamine synthetase: CBP33_12705.
* Urate <=> 5-Hydroxyisourate. Urate + NADH + H+ + Oxygen <=> 5-Hydroxyisourate + NAD+ + H2O (R09514, EC 1.14.13.113). Catalysed by FAD-dependent urate hydroxylase: CBP33_16565.
* Hydrogen sulfide <=> Polysulfide. n Hydrogen sulfide + n Quinone <=> Polysulfide + n Hydroquinone (R10152, EC 1.8.5.4). Catalysed by sulfide:quinone oxidoreductase: CBP33_09795.
* 3-Oxoadipate <=> 3-Oxoadipyl-CoA. Succinyl-CoA + 3-Oxoadipate <=> Succinate + 3-Oxoadipyl-CoA (R02990, EC 2.8.3.6). Catalysed by 3-oxoadipate CoA-transferase, alpha subunit: CBP33_03880; 3-oxoadipate CoA-transferase, beta subunit: CBP33_03885.
* Thiosulfate <=> Sulfite. Thiosulfate + Cyanide ion <=> Sulfite + Thiocyanate (R01931, EC 2.8.1.1). Catalysed by thiosulfate/3-mercaptopyruvate sulfurtransferase: CBP33_05700; thiosulfate sulfurtransferase: CBP33_09780.
* Parapyruvate <=> Pyruvate. Parapyruvate <=> 2 Pyruvate (R00008, EC 4.1.3.17). Catalysed by 4-hydroxy-4-methyl-2-oxoglutarate aldolase: CBP33_05230.
* D-Glucose 1-phosphate <=> UDP-glucose. UTP + D-Glucose 1-phosphate <=> Diphosphate + UDP-glucose (R00289, EC 2.7.7.9). Catalysed by UTP--glucose-1-phosphate uridylyltransferase: CBP33_05625.
* UDP-glucose <=> UDP-glucuronate. UDP-glucose + H2O + 2 NAD+ <=> UDP-glucuronate + 2 NADH + 2 H+ (R00286, EC 1.1.1.22). Catalysed by UDPglucose 6-dehydrogenase: CBP33_17170.
* 4-Carboxy-4-hydroxy-2-oxoadipate <=> Pyruvate + Oxaloacetate. 4-Carboxy-4-hydroxy-2-oxoadipate <=> Oxaloacetate + Pyruvate (R00350, EC 4.1.3.17). Catalysed by 4-hydroxy-4-methyl-2-oxoglutarate aldolase: CBP33_05230.
